Fructose and mannose metabolism in Anaerotruncus sp. G3(2012)
Subsystem of Anaerotruncus_sp__G3(2012)_SEED_model (LuisSoares/MMinte), a genome-scale metabolic model of Anaerotruncus sp. G3(2012). It holds 6 reactions and 13 genes.
The model file names no subsystems; reactions are grouped by the subsystem or pathway that their identifiers have in BiGG, VMH, KEGG or MetaCyc, so a group may be only a fragment of its pathway.

1. ATP:D-fructose-1-phosphate 6-phosphotransferase (rxn01492_c0), EC 2.7.1.56
   ATP + D-fructose-1-phosphate <-> ADP + H+ + D-fructose-1,6-bisphosphate  (cytosol_0)
   Genes: (unknown gene and fig|1235835.3.peg.1619) or (fig|1235835.3.peg.679 or fig|1235835.3.peg.2652)

2. ATP:6-deoxy-L-galactose 1-phosphotransferase (rxn02262_c0), EC 2.7.1.52
   ATP + L-Fucose <-> ADP + H+ + L-Fucose 1-phosphate  (cytosol_0)
   Genes: fig|1235835.3.peg.1619

3. D-Fructose 1-phosphate D-glyceraldehyde-3-phosphate-lyase (rxn01870_c0), EC 4.1.2.13
   D-fructose-1-phosphate <-> Glycerone-phosphate + D-Glyceraldehyde  (cytosol_0)
   Genes: fig|1235835.3.peg.2215 or fig|1235835.3.peg.317

4. D-Mannose 6-phosphate 1,6-phosphomutase (rxn01329_c0), EC 5.4.2.8
   D-mannose-6-phosphate <-> D-Mannose1-phosphate  (cytosol_0)
   Genes: fig|1235835.3.peg.823 or fig|1235835.3.peg.2517 or fig|1235835.3.peg.1198

5. GTP:alpha-D-mannose-1-phosphate guanylyltransferase (rxn00641_c0), EC 2.7.7.13
   GTP + D-Mannose1-phosphate <-> PPi + GDP-mannose  (cytosol_0)
   Genes: (fig|1235835.3.peg.2517 or fig|1235835.3.peg.1818) or (fig|1235835.3.peg.2517 or fig|1235835.3.peg.1818)

6. GDP mannose 4 6 hydro lyase GDP 4 dehydro 6 deoxy D mannose forming (rxn00642_c0), EC 4.2.1.47
   GDP-mannose -> H2O + GDP-4-dehydro-D-rhamnose  (cytosol_0)
   Genes: RefSeq.1235835.3.ASTA01000037.CDS.12042.13073.fwd or RefSeq.1235835.3.ASTA01000037.CDS.13141.14088.fwd or fig|1235835.3.peg.1820 or fig|1235835.3.peg.1819